A KEGG organism pathway
Organism: Micropterus salmoides (largemouth bass) (Eukaryotes > Animals > Fishes > other Teleostei) (part 1 of 14)
Derived from the reference map by orthology, which does not show that the pathway is active here.

Reaction sequence 1
1. Acetyl-[acyl-carrier protein] + Malonyl-[acyl-carrier protein] <=> Acetoacetyl-[acp]. Acetyl-[acyl-carrier protein] + Malonyl-[acyl-carrier protein] <=> Acetoacetyl-[acp] + CO2 + Acyl-carrier protein (R04355, EC 2.3.1.179, 2.3.1.85). Catalysed by fatty acid synthase, animal type: fasn (119915567); 3-oxoacyl-[acyl-carrier-protein] synthase II: oxsm (119906729).
2. Acetoacetyl-[acp] <=> (3R)-3-Hydroxybutanoyl-[acyl-carrier protein]. (3R)-3-Hydroxybutanoyl-[acyl-carrier protein] + NADP+ <=> Acetoacetyl-[acp] + NADPH + H+ (R04533, EC 2.3.1.85, 1.1.1.-). Catalysed by fatty acid synthase, animal type: fasn; carbonyl reductase 4 / 3-oxoacyl-[acyl-carrier protein] reductase beta subunit: cbr4 (119901086).
3. (3R)-3-Hydroxybutanoyl-[acyl-carrier protein] <=> But-2-enoyl-[acyl-carrier protein]. (3R)-3-Hydroxybutanoyl-[acyl-carrier protein] <=> But-2-enoyl-[acyl-carrier protein] + H2O (R04428, EC 2.3.1.85, 4.2.1.-). Catalysed by fatty acid synthase, animal type: fasn; 3-hydroxyacyl-thioester dehydratase, animal type: rpp14 (119885564).
4. But-2-enoyl-[acyl-carrier protein] <=> Butyryl-[acp]. Butyryl-[acp] + NADP+ <=> But-2-enoyl-[acyl-carrier protein] + NADPH + H+ (R04430, EC 2.3.1.85, 1.3.1.-). Catalysed by fatty acid synthase, animal type: fasn; mitochondrial enoyl-[acyl-carrier protein] reductase / trans-2-enoyl-CoA reductase: mecr (119897302).
5. Butyryl-[acp] + Malonyl-[acyl-carrier protein] <=> 3-Oxohexanoyl-[acp]. Butyryl-[acp] + Malonyl-[acyl-carrier protein] <=> 3-Oxohexanoyl-[acp] + CO2 + Acyl-carrier protein (R04952, EC 2.3.1.179, 2.3.1.85). Catalysed by fatty acid synthase, animal type: fasn; 3-oxoacyl-[acyl-carrier-protein] synthase II: oxsm.
6. 3-Oxohexanoyl-[acp] <=> (3R)-3-Hydroxyhexanoyl-[acyl-carrier protein]. (3R)-3-Hydroxyhexanoyl-[acyl-carrier protein] + NADP+ <=> 3-Oxohexanoyl-[acp] + NADPH + H+ (R04953, EC 2.3.1.85, 1.1.1.-). Catalysed by fatty acid synthase, animal type: fasn; carbonyl reductase 4 / 3-oxoacyl-[acyl-carrier protein] reductase beta subunit: cbr4.
7. (3R)-3-Hydroxyhexanoyl-[acyl-carrier protein] <=> trans-Hex-2-enoyl-[acp]. (3R)-3-Hydroxyhexanoyl-[acyl-carrier protein] <=> trans-Hex-2-enoyl-[acp] + H2O (R04954, EC 2.3.1.85, 4.2.1.-). Catalysed by fatty acid synthase, animal type: fasn; 3-hydroxyacyl-thioester dehydratase, animal type: rpp14.
8. trans-Hex-2-enoyl-[acp] <=> Hexanoyl-[acp]. Hexanoyl-[acp] + NADP+ <=> trans-Hex-2-enoyl-[acp] + NADPH + H+ (R04956, EC 2.3.1.85, 1.3.1.-). Catalysed by fatty acid synthase, animal type: fasn; mitochondrial enoyl-[acyl-carrier protein] reductase / trans-2-enoyl-CoA reductase: mecr.
9. Hexanoyl-[acp] + Malonyl-[acyl-carrier protein] <=> 3-Oxooctanoyl-[acp]. Hexanoyl-[acp] + Malonyl-[acyl-carrier protein] <=> 3-Oxooctanoyl-[acp] + CO2 + Acyl-carrier protein (R04957, EC 2.3.1.179, 2.3.1.85). Catalysed by fatty acid synthase, animal type: fasn; 3-oxoacyl-[acyl-carrier-protein] synthase II: oxsm.
10. 3-Oxooctanoyl-[acp] <=> (3R)-3-Hydroxyoctanoyl-[acyl-carrier protein]. (3R)-3-Hydroxyoctanoyl-[acyl-carrier protein] + NADP+ <=> 3-Oxooctanoyl-[acp] + NADPH + H+ (R04536, EC 2.3.1.85, 1.1.1.-). Catalysed by fatty acid synthase, animal type: fasn; carbonyl reductase 4 / 3-oxoacyl-[acyl-carrier protein] reductase beta subunit: cbr4.
11. (3R)-3-Hydroxyoctanoyl-[acyl-carrier protein] <=> trans-Oct-2-enoyl-[acp]. (3R)-3-Hydroxyoctanoyl-[acyl-carrier protein] <=> trans-Oct-2-enoyl-[acp] + H2O (R04537, EC 2.3.1.85, 4.2.1.-). Catalysed by fatty acid synthase, animal type: fasn; 3-hydroxyacyl-thioester dehydratase, animal type: rpp14.
12. trans-Oct-2-enoyl-[acp] <=> Octanoyl-[acp]. Octanoyl-[acp] + NADP+ <=> trans-Oct-2-enoyl-[acp] + NADPH + H+ (R04959, EC 2.3.1.85, 1.3.1.-). Catalysed by fatty acid synthase, animal type: fasn; mitochondrial enoyl-[acyl-carrier protein] reductase / trans-2-enoyl-CoA reductase: mecr.
13. Octanoyl-[acp] + Malonyl-[acyl-carrier protein] <=> 3-Oxodecanoyl-[acp]. Octanoyl-[acp] + Malonyl-[acyl-carrier protein] <=> 3-Oxodecanoyl-[acp] + CO2 + Acyl-carrier protein (R04960, EC 2.3.1.179, 2.3.1.85). Catalysed by fatty acid synthase, animal type: fasn; 3-oxoacyl-[acyl-carrier-protein] synthase II: oxsm.
14. 3-Oxodecanoyl-[acp] <=> (3R)-3-Hydroxydecanoyl-[acyl-carrier protein]. (3R)-3-Hydroxydecanoyl-[acyl-carrier protein] + NADP+ <=> 3-Oxodecanoyl-[acp] + NADPH (R04534, EC 2.3.1.85, 1.1.1.-). Catalysed by fatty acid synthase, animal type: fasn; carbonyl reductase 4 / 3-oxoacyl-[acyl-carrier protein] reductase beta subunit: cbr4.
15. (3R)-3-Hydroxydecanoyl-[acyl-carrier protein] <=> trans-Dec-2-enoyl-[acp]. (3R)-3-Hydroxydecanoyl-[acyl-carrier protein] <=> trans-Dec-2-enoyl-[acp] + H2O (R04535, EC 2.3.1.85, 4.2.1.-). Catalysed by fatty acid synthase, animal type: fasn; 3-hydroxyacyl-thioester dehydratase, animal type: rpp14.
16. trans-Dec-2-enoyl-[acp] <=> Decanoyl-[acp]. Decanoyl-[acp] + NADP+ <=> trans-Dec-2-enoyl-[acp] + NADPH + H+ (R04962, EC 2.3.1.85, 1.3.1.-). Catalysed by fatty acid synthase, animal type: fasn; mitochondrial enoyl-[acyl-carrier protein] reductase / trans-2-enoyl-CoA reductase: mecr.
17. Decanoyl-[acp] + Malonyl-[acyl-carrier protein] <=> 3-Oxododecanoyl-[acp]. Decanoyl-[acp] + Malonyl-[acyl-carrier protein] <=> 3-Oxododecanoyl-[acp] + CO2 + Acyl-carrier protein (R04963, EC 2.3.1.179, 2.3.1.85). Catalysed by fatty acid synthase, animal type: fasn; 3-oxoacyl-[acyl-carrier-protein] synthase II: oxsm.
18. 3-Oxododecanoyl-[acp] <=> (3R)-3-Hydroxydodecanoyl-[acyl-carrier protein]. (3R)-3-Hydroxydodecanoyl-[acyl-carrier protein] + NADP+ <=> 3-Oxododecanoyl-[acp] + NADPH + H+ (R04964, EC 2.3.1.85, 1.1.1.-). Catalysed by fatty acid synthase, animal type: fasn; carbonyl reductase 4 / 3-oxoacyl-[acyl-carrier protein] reductase beta subunit: cbr4.
19. (3R)-3-Hydroxydodecanoyl-[acyl-carrier protein] <=> trans-Dodec-2-enoyl-[acp]. (3R)-3-Hydroxydodecanoyl-[acyl-carrier protein] <=> trans-Dodec-2-enoyl-[acp] + H2O (R04965, EC 2.3.1.85, 4.2.1.-). Catalysed by fatty acid synthase, animal type: fasn; 3-hydroxyacyl-thioester dehydratase, animal type: rpp14.
20. trans-Dodec-2-enoyl-[acp] <=> Dodecanoyl-[acyl-carrier protein]. Dodecanoyl-[acyl-carrier protein] + NADP+ <=> trans-Dodec-2-enoyl-[acp] + NADPH + H+ (R04725, EC 2.3.1.85, 1.3.1.-). Catalysed by fatty acid synthase, animal type: fasn; mitochondrial enoyl-[acyl-carrier protein] reductase / trans-2-enoyl-CoA reductase: mecr.
21. Dodecanoyl-[acyl-carrier protein] + Malonyl-[acyl-carrier protein] <=> 3-Oxotetradecanoyl-[acp]. Dodecanoyl-[acyl-carrier protein] + Malonyl-[acyl-carrier protein] <=> 3-Oxotetradecanoyl-[acp] + CO2 + Acyl-carrier protein (R04726, EC 2.3.1.179, 2.3.1.85). Catalysed by fatty acid synthase, animal type: fasn; 3-oxoacyl-[acyl-carrier-protein] synthase II: oxsm.
22. 3-Oxotetradecanoyl-[acp] <=> (3R)-3-Hydroxytetradecanoyl-[acyl-carrier protein]. (3R)-3-Hydroxytetradecanoyl-[acyl-carrier protein] + NADP+ <=> 3-Oxotetradecanoyl-[acp] + NADPH + H+ (R04566, EC 2.3.1.85, 1.1.1.-). Catalysed by fatty acid synthase, animal type: fasn; carbonyl reductase 4 / 3-oxoacyl-[acyl-carrier protein] reductase beta subunit: cbr4.
23. (3R)-3-Hydroxytetradecanoyl-[acyl-carrier protein] <=> trans-Tetradec-2-enoyl-[acp]. (3R)-3-Hydroxytetradecanoyl-[acyl-carrier protein] <=> trans-Tetradec-2-enoyl-[acp] + H2O (R04568, EC 2.3.1.85, 4.2.1.-). Catalysed by fatty acid synthase, animal type: fasn; 3-hydroxyacyl-thioester dehydratase, animal type: rpp14.
24. trans-Tetradec-2-enoyl-[acp] <=> Tetradecanoyl-[acp]. Tetradecanoyl-[acp] + NADP+ <=> trans-Tetradec-2-enoyl-[acp] + NADPH + H+ (R04967, EC 2.3.1.85, 1.3.1.-). Catalysed by fatty acid synthase, animal type: fasn; mitochondrial enoyl-[acyl-carrier protein] reductase / trans-2-enoyl-CoA reductase: mecr.
25. Tetradecanoyl-[acp] + Malonyl-[acyl-carrier protein] <=> 3-Oxohexadecanoyl-[acp]. Tetradecanoyl-[acp] + Malonyl-[acyl-carrier protein] <=> 3-Oxohexadecanoyl-[acp] + CO2 + Acyl-carrier protein (R04968, EC 2.3.1.179, 2.3.1.85). Catalysed by fatty acid synthase, animal type: fasn; 3-oxoacyl-[acyl-carrier-protein] synthase II: oxsm.
26. 3-Oxohexadecanoyl-[acp] <=> (3R)-3-Hydroxypalmitoyl-[acyl-carrier protein]. (3R)-3-Hydroxypalmitoyl-[acyl-carrier protein] + NADP+ <=> 3-Oxohexadecanoyl-[acp] + NADPH + H+ (R04543, EC 2.3.1.85, 1.1.1.-). Catalysed by fatty acid synthase, animal type: fasn; carbonyl reductase 4 / 3-oxoacyl-[acyl-carrier protein] reductase beta subunit: cbr4.
27. (3R)-3-Hydroxypalmitoyl-[acyl-carrier protein] <=> trans-Hexadec-2-enoyl-[acp]. (3R)-3-Hydroxypalmitoyl-[acyl-carrier protein] <=> trans-Hexadec-2-enoyl-[acp] + H2O (R04544, EC 2.3.1.85, 4.2.1.-). Catalysed by fatty acid synthase, animal type: fasn; 3-hydroxyacyl-thioester dehydratase, animal type: rpp14.
28. trans-Hexadec-2-enoyl-[acp] <=> Hexadecanoyl-[acp]. Hexadecanoyl-[acp] + NADP+ <=> trans-Hexadec-2-enoyl-[acp] + NADPH + H+ (R04970, EC 2.3.1.85, 1.3.1.-). Catalysed by fatty acid synthase, animal type: fasn; mitochondrial enoyl-[acyl-carrier protein] reductase / trans-2-enoyl-CoA reductase: mecr.

Reaction sequence 2
1. Palmitoyl-CoA <=> trans-Hexadec-2-enoyl-CoA. Palmitoyl-CoA + FAD <=> trans-Hexadec-2-enoyl-CoA + FADH2 (R01279, EC 1.3.3.6, 1.3.8.7, 1.3.8.8, 1.3.8.9). Catalysed by acyl-CoA oxidase: 119885005, acox1 (119899315), acox3 (119911823); acyl-CoA dehydrogenase: acadm (119901798); long-chain-acyl-CoA dehydrogenase: acadl (119904627); very long chain acyl-CoA dehydrogenase: acadvl (119911752).
2. trans-Hexadec-2-enoyl-CoA <=> (S)-3-Hydroxyhexadecanoyl-CoA. (S)-3-Hydroxyhexadecanoyl-CoA <=> trans-Hexadec-2-enoyl-CoA + H2O (R04738, EC 4.2.1.17). Catalysed by enoyl-CoA hydratase: echs1 (119917483); enoyl-CoA hydratase / 3-hydroxyacyl-CoA dehydrogenase / 3,2-trans-enoyl-CoA isomerase: ehhadh (119904012); enoyl-CoA hydratase / long-chain 3-hydroxyacyl-CoA dehydrogenase: hadhab (119910484).
3. (S)-3-Hydroxyhexadecanoyl-CoA <=> 3-Oxopalmitoyl-CoA. (S)-3-Hydroxyhexadecanoyl-CoA + NAD+ <=> 3-Oxopalmitoyl-CoA + NADH + H+ (R04737, EC 1.1.1.211, 1.1.1.35). Catalysed by 3-hydroxyacyl-CoA dehydrogenase: hadh (119898918), 119899029; enoyl-CoA hydratase / 3-hydroxyacyl-CoA dehydrogenase / 3,2-trans-enoyl-CoA isomerase: ehhadh; enoyl-CoA hydratase / long-chain 3-hydroxyacyl-CoA dehydrogenase: hadhab.
4. 3-Oxopalmitoyl-CoA <=> Tetradecanoyl-CoA + Acetyl-CoA. Tetradecanoyl-CoA + Acetyl-CoA <=> CoA + 3-Oxopalmitoyl-CoA (R03991, EC 2.3.1.16). Catalysed by acetyl-CoA acyltransferase 2: acaa2 (119891199); acetyl-CoA acyltransferase: hadhb (119908988); acetyl-CoA acyltransferase 1: acaa1 (119914908).
5. Tetradecanoyl-CoA <=> trans-Tetradec-2-enoyl-CoA. Tetradecanoyl-CoA + FAD <=> trans-Tetradec-2-enoyl-CoA + FADH2 (R03990, EC 1.3.3.6, 1.3.8.7, 1.3.8.8, 1.3.8.9). Catalysed by acyl-CoA oxidase: 119885005, acox1, acox3; acyl-CoA dehydrogenase: acadm; long-chain-acyl-CoA dehydrogenase: acadl; very long chain acyl-CoA dehydrogenase: acadvl.
6. trans-Tetradec-2-enoyl-CoA <=> (S)-3-Hydroxytetradecanoyl-CoA. (S)-3-Hydroxytetradecanoyl-CoA <=> trans-Tetradec-2-enoyl-CoA + H2O (R04740, EC 4.2.1.17). Catalysed by enoyl-CoA hydratase: echs1; enoyl-CoA hydratase / 3-hydroxyacyl-CoA dehydrogenase / 3,2-trans-enoyl-CoA isomerase: ehhadh; enoyl-CoA hydratase / long-chain 3-hydroxyacyl-CoA dehydrogenase: hadhab.
7. (S)-3-Hydroxytetradecanoyl-CoA <=> 3-Oxotetradecanoyl-CoA. (S)-3-Hydroxytetradecanoyl-CoA + NAD+ <=> 3-Oxotetradecanoyl-CoA + NADH (R04739, EC 1.1.1.211, 1.1.1.35). Catalysed by 3-hydroxyacyl-CoA dehydrogenase: hadh, 119899029; enoyl-CoA hydratase / 3-hydroxyacyl-CoA dehydrogenase / 3,2-trans-enoyl-CoA isomerase: ehhadh; enoyl-CoA hydratase / long-chain 3-hydroxyacyl-CoA dehydrogenase: hadhab.
8. 3-Oxotetradecanoyl-CoA <=> Lauroyl-CoA + Acetyl-CoA. Lauroyl-CoA + Acetyl-CoA <=> CoA + 3-Oxotetradecanoyl-CoA (R03858, EC 2.3.1.16). Catalysed by acetyl-CoA acyltransferase 2: acaa2; acetyl-CoA acyltransferase: hadhb; acetyl-CoA acyltransferase 1: acaa1.
9. Lauroyl-CoA <=> 2-trans-Dodecenoyl-CoA. Lauroyl-CoA + FAD <=> 2-trans-Dodecenoyl-CoA + FADH2 (R03857, EC 1.3.3.6, 1.3.8.7, 1.3.8.8). Catalysed by acyl-CoA oxidase: 119885005, acox1, acox3; acyl-CoA dehydrogenase: acadm; long-chain-acyl-CoA dehydrogenase: acadl.
10. 2-trans-Dodecenoyl-CoA <=> (S)-3-Hydroxydodecanoyl-CoA. (S)-3-Hydroxydodecanoyl-CoA <=> 2-trans-Dodecenoyl-CoA + H2O (R04170, EC 4.2.1.17). Catalysed by enoyl-CoA hydratase: echs1; enoyl-CoA hydratase / 3-hydroxyacyl-CoA dehydrogenase / 3,2-trans-enoyl-CoA isomerase: ehhadh; enoyl-CoA hydratase / long-chain 3-hydroxyacyl-CoA dehydrogenase: hadhab.
11. (S)-3-Hydroxydodecanoyl-CoA <=> 3-Oxododecanoyl-CoA. (S)-3-Hydroxydodecanoyl-CoA + NAD+ <=> 3-Oxododecanoyl-CoA + NADH + H+ (R04741, EC 1.1.1.211, 1.1.1.35). Catalysed by 3-hydroxyacyl-CoA dehydrogenase: hadh, 119899029; enoyl-CoA hydratase / 3-hydroxyacyl-CoA dehydrogenase / 3,2-trans-enoyl-CoA isomerase: ehhadh; enoyl-CoA hydratase / long-chain 3-hydroxyacyl-CoA dehydrogenase: hadhab.
12. 3-Oxododecanoyl-CoA <=> Decanoyl-CoA + Acetyl-CoA. Decanoyl-CoA + Acetyl-CoA <=> CoA + 3-Oxododecanoyl-CoA (R04742, EC 2.3.1.16). Catalysed by acetyl-CoA acyltransferase 2: acaa2; acetyl-CoA acyltransferase: hadhb; acetyl-CoA acyltransferase 1: acaa1.
13. Decanoyl-CoA <=> trans-Dec-2-enoyl-CoA. Decanoyl-CoA + FAD <=> trans-Dec-2-enoyl-CoA + FADH2 (R04754, EC 1.3.3.6, 1.3.8.7, 1.3.8.8). Catalysed by acyl-CoA oxidase: 119885005, acox1, acox3; acyl-CoA dehydrogenase: acadm; long-chain-acyl-CoA dehydrogenase: acadl.
14. trans-Dec-2-enoyl-CoA <=> (S)-Hydroxydecanoyl-CoA. (S)-Hydroxydecanoyl-CoA <=> trans-Dec-2-enoyl-CoA + H2O (R04744, EC 4.2.1.17). Catalysed by enoyl-CoA hydratase: echs1; enoyl-CoA hydratase / 3-hydroxyacyl-CoA dehydrogenase / 3,2-trans-enoyl-CoA isomerase: ehhadh; enoyl-CoA hydratase / long-chain 3-hydroxyacyl-CoA dehydrogenase: hadhab.
15. (S)-Hydroxydecanoyl-CoA <=> 3-Oxodecanoyl-CoA. (S)-Hydroxydecanoyl-CoA + NAD+ <=> 3-Oxodecanoyl-CoA + NADH + H+ (R04743, EC 1.1.1.211, 1.1.1.35). Catalysed by 3-hydroxyacyl-CoA dehydrogenase: hadh, 119899029; enoyl-CoA hydratase / 3-hydroxyacyl-CoA dehydrogenase / 3,2-trans-enoyl-CoA isomerase: ehhadh; enoyl-CoA hydratase / long-chain 3-hydroxyacyl-CoA dehydrogenase: hadhab.
16. 3-Oxodecanoyl-CoA <=> Octanoyl-CoA + Acetyl-CoA. Octanoyl-CoA + Acetyl-CoA <=> CoA + 3-Oxodecanoyl-CoA (R03778, EC 2.3.1.16). Catalysed by acetyl-CoA acyltransferase 2: acaa2; acetyl-CoA acyltransferase: hadhb; acetyl-CoA acyltransferase 1: acaa1.
17. Octanoyl-CoA <=> trans-Oct-2-enoyl-CoA. Octanoyl-CoA + FAD <=> trans-Oct-2-enoyl-CoA + FADH2 (R03777, EC 1.3.3.6, 1.3.8.7, 1.3.8.8). Catalysed by acyl-CoA oxidase: 119885005, acox1, acox3; acyl-CoA dehydrogenase: acadm; long-chain-acyl-CoA dehydrogenase: acadl.
18. trans-Oct-2-enoyl-CoA <=> (S)-3-Hydroxyoctanoyl-CoA. (S)-3-Hydroxyoctanoyl-CoA <=> trans-Oct-2-enoyl-CoA + H2O (R04746, EC 4.2.1.17). Catalysed by enoyl-CoA hydratase: echs1; enoyl-CoA hydratase / 3-hydroxyacyl-CoA dehydrogenase / 3,2-trans-enoyl-CoA isomerase: ehhadh; enoyl-CoA hydratase / long-chain 3-hydroxyacyl-CoA dehydrogenase: hadhab.
19. (S)-3-Hydroxyoctanoyl-CoA <=> 3-Oxooctanoyl-CoA. (S)-3-Hydroxyoctanoyl-CoA + NAD+ <=> 3-Oxooctanoyl-CoA + NADH + H+ (R04745, EC 1.1.1.211, 1.1.1.35). Catalysed by 3-hydroxyacyl-CoA dehydrogenase: hadh, 119899029; enoyl-CoA hydratase / 3-hydroxyacyl-CoA dehydrogenase / 3,2-trans-enoyl-CoA isomerase: ehhadh; enoyl-CoA hydratase / long-chain 3-hydroxyacyl-CoA dehydrogenase: hadhab.
20. 3-Oxooctanoyl-CoA <=> Hexanoyl-CoA + Acetyl-CoA. Hexanoyl-CoA + Acetyl-CoA <=> CoA + 3-Oxooctanoyl-CoA (R04747, EC 2.3.1.16). Catalysed by acetyl-CoA acyltransferase 2: acaa2; acetyl-CoA acyltransferase: hadhb; acetyl-CoA acyltransferase 1: acaa1.
21. Hexanoyl-CoA <=> trans-Hex-2-enoyl-CoA. Hexanoyl-CoA + FAD <=> trans-Hex-2-enoyl-CoA + FADH2 (R04751, EC 1.3.3.6, 1.3.8.1, 1.3.8.5, 1.3.8.7, 1.3.8.8). Catalysed by acyl-CoA oxidase: 119885005, acox1, acox3; butyryl-CoA dehydrogenase: acads (119914687); acyl-CoA dehydrogenase: acadm; long-chain-acyl-CoA dehydrogenase: acadl; short-chain 2-methylacyl-CoA dehydrogenase: acadsb (119915473).
22. trans-Hex-2-enoyl-CoA <=> (S)-Hydroxyhexanoyl-CoA. (S)-Hydroxyhexanoyl-CoA <=> trans-Hex-2-enoyl-CoA + H2O (R04749, EC 4.2.1.17). Catalysed by enoyl-CoA hydratase: echs1; enoyl-CoA hydratase / 3-hydroxyacyl-CoA dehydrogenase / 3,2-trans-enoyl-CoA isomerase: ehhadh; enoyl-CoA hydratase / long-chain 3-hydroxyacyl-CoA dehydrogenase: hadhab.
23. (S)-Hydroxyhexanoyl-CoA <=> 3-Oxohexanoyl-CoA. (S)-Hydroxyhexanoyl-CoA + NAD+ <=> 3-Oxohexanoyl-CoA + NADH + H+ (R04748, EC 1.1.1.211, 1.1.1.35). Catalysed by 3-hydroxyacyl-CoA dehydrogenase: hadh, 119899029; enoyl-CoA hydratase / 3-hydroxyacyl-CoA dehydrogenase / 3,2-trans-enoyl-CoA isomerase: ehhadh; enoyl-CoA hydratase / long-chain 3-hydroxyacyl-CoA dehydrogenase: hadhab.
24. 3-Oxohexanoyl-CoA <=> Butanoyl-CoA + Acetyl-CoA. Acetyl-CoA + Butanoyl-CoA <=> CoA + 3-Oxohexanoyl-CoA (R01177, EC 2.3.1.16, 2.3.1.9). Catalysed by acetyl-CoA C-acetyltransferase: 119884720, acat1 (119895204), acat2 (119908767); acetyl-CoA acyltransferase 2: acaa2; acetyl-CoA acyltransferase: hadhb; acetyl-CoA acyltransferase 1: acaa1.
25. Butanoyl-CoA <=> Crotonoyl-CoA. Butanoyl-CoA + FAD <=> FADH2 + Crotonoyl-CoA (R01175, EC 1.3.3.6, 1.3.8.1, 1.3.8.7). Catalysed by acyl-CoA oxidase: 119885005, acox1, acox3; butyryl-CoA dehydrogenase: acads; acyl-CoA dehydrogenase: acadm; short-chain 2-methylacyl-CoA dehydrogenase: acadsb.
26. Crotonoyl-CoA <=> (S)-3-Hydroxybutanoyl-CoA. (S)-3-Hydroxybutanoyl-CoA <=> Crotonoyl-CoA + H2O (R03026, EC 4.2.1.17). Catalysed by enoyl-CoA hydratase: echs1; enoyl-CoA hydratase / 3-hydroxyacyl-CoA dehydrogenase / 3,2-trans-enoyl-CoA isomerase: ehhadh; enoyl-CoA hydratase / long-chain 3-hydroxyacyl-CoA dehydrogenase: hadhab.
27. (S)-3-Hydroxybutanoyl-CoA <=> Acetoacetyl-CoA. (S)-3-Hydroxybutanoyl-CoA + NAD+ <=> Acetoacetyl-CoA + NADH + H+ (R01975, EC 1.1.1.35). Catalysed by 3-hydroxyacyl-CoA dehydrogenase: hadh, 119899029; enoyl-CoA hydratase / 3-hydroxyacyl-CoA dehydrogenase / 3,2-trans-enoyl-CoA isomerase: ehhadh.
28. Acetoacetyl-CoA <=> Acetyl-CoA. 2 Acetyl-CoA <=> CoA + Acetoacetyl-CoA (R00238, EC 2.3.1.16, 2.3.1.9). Catalysed by acetyl-CoA C-acetyltransferase: 119884720, acat1, acat2; acetyl-CoA acyltransferase 2: acaa2; acetyl-CoA acyltransferase: hadhb; acetyl-CoA acyltransferase 1: acaa1.

Reaction sequence 3
1. Acyl-CoA + Acetyl-CoA => 3-Oxoacyl-CoA. Acyl-CoA + Acetyl-CoA <=> CoA + 3-Oxoacyl-CoA (R00391, EC 2.3.1.16). Catalysed by acetyl-CoA acyltransferase 2: acaa2; acetyl-CoA acyltransferase: hadhb.
2. 3-Oxoacyl-CoA => (3S)-3-Hydroxyacyl-CoA. (3S)-3-Hydroxyacyl-CoA + NAD+ <=> 3-Oxoacyl-CoA + NADH + H+ (R01778, EC 1.1.1.211, 1.1.1.35). Catalysed by 3-hydroxyacyl-CoA dehydrogenase: hadh, 119899029; enoyl-CoA hydratase / long-chain 3-hydroxyacyl-CoA dehydrogenase: hadhab.
3. (3S)-3-Hydroxyacyl-CoA => trans-2,3-Dehydroacyl-CoA. (3S)-3-Hydroxyacyl-CoA <=> trans-2,3-Dehydroacyl-CoA + H2O (R02685, EC 4.2.1.17). Catalysed by enoyl-CoA hydratase: echs1; enoyl-CoA hydratase / long-chain 3-hydroxyacyl-CoA dehydrogenase: hadhab.
4. trans-2,3-Dehydroacyl-CoA => Acyl-CoA. Acyl-CoA + NADP+ <=> trans-2,3-Dehydroacyl-CoA + NADPH + H+ (R07162, EC 1.3.1.38). Catalysed by mitochondrial enoyl-[acyl-carrier protein] reductase / trans-2-enoyl-CoA reductase: mecr.
5. From the substrate of step 1: Butanoyl-CoA + Acetyl-CoA <=> 3-Oxohexanoyl-CoA. Reaction R01177 (119884720, acat1, acat2, acaa2, hadhb, acaa1), as in step 24 of reaction sequence 2.
6. 3-Oxohexanoyl-CoA <=> (S)-Hydroxyhexanoyl-CoA. Reaction R04748 (hadh, 119899029, ehhadh, hadhab), as in step 23 of reaction sequence 2.
7. (S)-Hydroxyhexanoyl-CoA <=> trans-Hex-2-enoyl-CoA. Reaction R04749 (echs1, ehhadh, hadhab), as in step 22 of reaction sequence 2.
8. trans-Hex-2-enoyl-CoA <=> Hexanoyl-CoA. trans-Hex-2-enoyl-CoA + NADPH + H+ <=> Hexanoyl-CoA + NADP+ (R06985, EC 1.3.1.38). Catalysed by mitochondrial enoyl-[acyl-carrier protein] reductase / trans-2-enoyl-CoA reductase: mecr.
9. Hexanoyl-CoA + Acetyl-CoA <=> 3-Oxooctanoyl-CoA. Reaction R04747 (acaa2, hadhb, acaa1), as in step 20 of reaction sequence 2.
10. 3-Oxooctanoyl-CoA <=> (S)-3-Hydroxyoctanoyl-CoA. Reaction R04745 (hadh, 119899029, ehhadh, hadhab), as in step 19 of reaction sequence 2.
11. (S)-3-Hydroxyoctanoyl-CoA <=> trans-Oct-2-enoyl-CoA. Reaction R04746 (echs1, ehhadh, hadhab), as in step 18 of reaction sequence 2.
12. trans-Oct-2-enoyl-CoA <=> Octanoyl-CoA. Octanoyl-CoA + NADP+ <=> trans-Oct-2-enoyl-CoA + NADPH + H+ (R03776, EC 1.3.1.38). Catalysed by mitochondrial enoyl-[acyl-carrier protein] reductase / trans-2-enoyl-CoA reductase: mecr.
13. Octanoyl-CoA + Acetyl-CoA <=> 3-Oxodecanoyl-CoA. Reaction R03778 (acaa2, hadhb, acaa1), as in step 16 of reaction sequence 2.
14. 3-Oxodecanoyl-CoA <=> (S)-Hydroxydecanoyl-CoA. Reaction R04743 (hadh, 119899029, ehhadh, hadhab), as in step 15 of reaction sequence 2.
15. (S)-Hydroxydecanoyl-CoA <=> trans-Dec-2-enoyl-CoA. Reaction R04744 (echs1, ehhadh, hadhab), as in step 14 of reaction sequence 2.
16. trans-Dec-2-enoyl-CoA <=> Decanoyl-CoA. Decanoyl-CoA + NADP+ <=> trans-Dec-2-enoyl-CoA + NADPH + H+ (R04753, EC 1.3.1.38). Catalysed by mitochondrial enoyl-[acyl-carrier protein] reductase / trans-2-enoyl-CoA reductase: mecr.
17. Decanoyl-CoA + Acetyl-CoA <=> 3-Oxododecanoyl-CoA. Reaction R04742 (acaa2, hadhb, acaa1), as in step 12 of reaction sequence 2.
18. 3-Oxododecanoyl-CoA <=> (S)-3-Hydroxydodecanoyl-CoA. Reaction R04741 (hadh, 119899029, ehhadh, hadhab), as in step 11 of reaction sequence 2.
19. (S)-3-Hydroxydodecanoyl-CoA <=> 2-trans-Dodecenoyl-CoA. Reaction R04170 (echs1, ehhadh, hadhab), as in step 10 of reaction sequence 2.
20. 2-trans-Dodecenoyl-CoA <=> Lauroyl-CoA. Lauroyl-CoA + NADP+ <=> 2-trans-Dodecenoyl-CoA + NADPH + H+ (R03856, EC 1.3.1.38). Catalysed by mitochondrial enoyl-[acyl-carrier protein] reductase / trans-2-enoyl-CoA reductase: mecr.
21. Lauroyl-CoA + Acetyl-CoA <=> 3-Oxotetradecanoyl-CoA. Reaction R03858 (acaa2, hadhb, acaa1), as in step 8 of reaction sequence 2.
22. 3-Oxotetradecanoyl-CoA <=> (S)-3-Hydroxytetradecanoyl-CoA. Reaction R04739 (hadh, 119899029, ehhadh, hadhab), as in step 7 of reaction sequence 2.
23. (S)-3-Hydroxytetradecanoyl-CoA <=> trans-Tetradec-2-enoyl-CoA. Reaction R04740 (echs1, ehhadh, hadhab), as in step 6 of reaction sequence 2.
24. trans-Tetradec-2-enoyl-CoA <=> Tetradecanoyl-CoA. Tetradecanoyl-CoA + NADP+ <=> trans-Tetradec-2-enoyl-CoA + NADPH + H+ (R03989, EC 1.3.1.38). Catalysed by mitochondrial enoyl-[acyl-carrier protein] reductase / trans-2-enoyl-CoA reductase: mecr.
25. Tetradecanoyl-CoA + Acetyl-CoA <=> 3-Oxopalmitoyl-CoA. Reaction R03991 (acaa2, hadhb, acaa1), as in step 4 of reaction sequence 2.
26. 3-Oxopalmitoyl-CoA <=> (S)-3-Hydroxyhexadecanoyl-CoA. Reaction R04737 (hadh, 119899029, ehhadh, hadhab), as in step 3 of reaction sequence 2.
27. (S)-3-Hydroxyhexadecanoyl-CoA <=> trans-Hexadec-2-enoyl-CoA. Reaction R04738 (echs1, ehhadh, hadhab), as in step 2 of reaction sequence 2.
28. trans-Hexadec-2-enoyl-CoA <=> Palmitoyl-CoA. Palmitoyl-CoA + NADP+ <=> trans-Hexadec-2-enoyl-CoA + NADPH + H+ (R01278, EC 1.3.1.38). Catalysed by mitochondrial enoyl-[acyl-carrier protein] reductase / trans-2-enoyl-CoA reductase: mecr.

Reaction sequence 4
1. trans,trans-Farnesyl diphosphate <=> Presqualene diphosphate. 2 trans,trans-Farnesyl diphosphate <=> Diphosphate + Presqualene diphosphate (R00702, EC 2.5.1.21). Catalysed by farnesyl-diphosphate farnesyltransferase: fdft1 (119908829).
2. Presqualene diphosphate <=> Squalene. Presqualene diphosphate + NADPH + H+ <=> Diphosphate + Squalene + NADP+ (R02872, EC 2.5.1.21). Catalysed by farnesyl-diphosphate farnesyltransferase: fdft1.
3. Squalene <=> (S)-2,3-Epoxysqualene. Squalene + Oxygen + [Reduced NADPH---hemoprotein reductase] <=> (S)-2,3-Epoxysqualene + [Oxidized NADPH---hemoprotein reductase] + H2O (R02874, EC 1.14.14.17). Catalysed by squalene monooxygenase: sqlea (119898054).
4. (S)-2,3-Epoxysqualene <=> Lanosterol (R03199, EC 5.4.99.7). Catalysed by lanosterol synthase: lss (119903407), 119903566.
5. Lanosterol <=> 4,4-Dimethyl-5alpha-cholesta-8,14,24-trien-3beta-ol. Lanosterol + 3 [Reduced NADPH---hemoprotein reductase] + 3 Oxygen <=> 4,4-Dimethyl-5alpha-cholesta-8,14,24-trien-3beta-ol + Formate + 3 [Oxidized NADPH---hemoprotein reductase] + 4 H2O (R05640, EC 1.14.14.154). Catalysed by sterol 14alpha-demethylase: cyp51a1 (119907680).
6. 4,4-Dimethyl-5alpha-cholesta-8,14,24-trien-3beta-ol <=> 14-Demethyllanosterol. 14-Demethyllanosterol + NADP+ <=> 4,4-Dimethyl-5alpha-cholesta-8,14,24-trien-3beta-ol + NADPH + H+ (R05639, EC 1.3.1.70). Catalysed by Delta14-sterol reductase: tm7sf2 (119895395); Delta14-sterol reductase (lamin-B receptor): lbr (119908875).
7. 14-Demethyllanosterol <=> 4alpha-Methylzymosterol-4-carboxylate. 14-Demethyllanosterol + 6 Ferrocytochrome b5 + 3 Oxygen + 6 H+ <=> 4alpha-Methylzymosterol-4-carboxylate + 6 Ferricytochrome b5 + 4 H2O (R07509, EC 1.14.18.9). Catalysed by methylsterol monooxygenase: msmo1 (119898812).
8. 4alpha-Methylzymosterol-4-carboxylate <=> 3-Keto-4-methylzymosterol. 4alpha-Methylzymosterol-4-carboxylate + NADP+ <=> 3-Keto-4-methylzymosterol + NADPH + H+ + CO2 (R07494, EC 1.1.1.170). Catalysed by sterol-4alpha-carboxylate 3-dehydrogenase (decarboxylating): nsdhl (119888821), 119919306.
9. 3-Keto-4-methylzymosterol <=> 4alpha-Methylzymosterol. 3-Keto-4-methylzymosterol + NADPH + H+ <=> 4alpha-Methylzymosterol + NADP+ (R07495, EC 1.1.1.270). Catalysed by 17beta-estradiol 17-dehydrogenase / 3beta-hydroxysteroid 3-dehydrogenase: hsd17b7 (119900960), 119902362.
10. 4alpha-Methylzymosterol <=> 4alpha-Carboxy-5alpha-cholesta-8,24-dien-3beta-ol. 4alpha-Methylzymosterol + 6 Ferrocytochrome b5 + 3 Oxygen + 6 H+ <=> 4alpha-Carboxy-5alpha-cholesta-8,24-dien-3beta-ol + 6 Ferricytochrome b5 + 4 H2O (R12403, EC 1.14.18.9). Catalysed by methylsterol monooxygenase: msmo1.
11. 4alpha-Carboxy-5alpha-cholesta-8,24-dien-3beta-ol <=> Zymosterone. 4alpha-Carboxy-5alpha-cholesta-8,24-dien-3beta-ol + NADP+ <=> Zymosterone + NADPH + H+ + CO2 (R12404, EC 1.1.1.170). Catalysed by sterol-4alpha-carboxylate 3-dehydrogenase (decarboxylating): nsdhl, 119919306.
12. Zymosterone <=> Zymosterol. Zymosterone + NADPH + H+ <=> Zymosterol + NADP+ (R12405, EC 1.1.1.270). Catalysed by 17beta-estradiol 17-dehydrogenase / 3beta-hydroxysteroid 3-dehydrogenase: hsd17b7, 119902362.
13. Zymosterol <=> 5alpha-Cholest-8-en-3beta-ol. Zymosterol + NADPH + H+ <=> 5alpha-Cholest-8-en-3beta-ol + NADP+ (R07498, EC 1.3.1.72). Catalysed by Delta24-sterol reductase: dhcr24 (119901038).
14. 5alpha-Cholest-8-en-3beta-ol <=> Lathosterol. Lathosterol <=> 5alpha-Cholest-8-en-3beta-ol (R03353, EC 5.3.3.5). Catalysed by cholestenol Delta-isomerase: 119919289.
15. Lathosterol <=> 7-Dehydrocholesterol. Lathosterol + 2 Ferrocytochrome b5 + Oxygen + 2 H+ <=> 7-Dehydrocholesterol + 2 Ferricytochrome b5 + 2 H2O (R07215, EC 1.14.19.20). Catalysed by Delta7-sterol 5-desaturase: 119893521, 119893522, sc5d (119895819).
16. 7-Dehydrocholesterol <=> Cholesterol. Cholesterol + NAD+ <=> 7-Dehydrocholesterol + NADH + H+ (R01451, EC 1.3.1.21). Catalysed by 7-dehydrocholesterol reductase: dhcr7 (119890143). Alternatively: Cholesterol + NADP+ <=> 7-Dehydrocholesterol + NADPH + H+ (R01456, EC 1.3.1.21). Catalysed by 7-dehydrocholesterol reductase: dhcr7.

Reaction sequence 5
1. Dolichyl phosphate <=> N-Acetyl-D-glucosaminyldiphosphodolichol. UDP-N-acetyl-alpha-D-glucosamine + Dolichyl phosphate <=> UMP + N-Acetyl-D-glucosaminyldiphosphodolichol (R05969, EC 2.7.8.15). Catalysed by UDP-N-acetylglucosamine--dolichyl-phosphate N-acetylglucosaminephosphotransferase: dpagt1 (119895713).
2. N-Acetyl-D-glucosaminyldiphosphodolichol <=> N,N'-Chitobiosyldiphosphodolichol. UDP-N-acetyl-D-glucosamine + N-Acetyl-D-glucosaminyldiphosphodolichol <=> UDP + N,N'-Chitobiosyldiphosphodolichol (R05970, EC 2.4.1.141). Catalysed by beta-1,4-N-acetylglucosaminyltransferase: zgc:92907 (119889218), alg13 (119899873), 119906507; beta-1,4-N-acetylglucosaminyltransferase: alg14 (119906120).
3. N,N'-Chitobiosyldiphosphodolichol <=> (GlcNAc)2 (Man)1 (PP-Dol)1. GDP-D-mannose + N,N'-Chitobiosyldiphosphodolichol <=> GDP + G00003 (R05972, EC 2.4.1.142). Catalysed by beta-1,4-mannosyltransferase: 119884373, alg1 (119895088).
4. (GlcNAc)2 (Man)1 (PP-Dol)1 <=> (GlcNAc)2 (Man)2 (PP-Dol)1. GDP-D-mannose + G00003 <=> GDP + G00004 (R05973, EC 2.4.1.132). Catalysed by alpha-1,3/alpha-1,6-mannosyltransferase: alg2 (119897673).
5. (GlcNAc)2 (Man)2 (PP-Dol)1 <=> (GlcNAc)2 (Man)3 (PP-Dol)1. GDP-D-mannose + G00004 <=> GDP + G00005 (R06238, EC 2.4.1.257). Catalysed by alpha-1,3/alpha-1,6-mannosyltransferase: alg2.

The pathway described above: Metabolic pathways - Micropterus salmoides (largemouth bass)
KEGG pathway msam01100
Class: Pathway map
